One subsystem of Path2Models BMID000000141719, a genome-scale metabolic model of Bifidobacterium longum subsp. infantis (strain 157F): 3 reactions and 1 gene.
The model assigns no subsystems; reactions are grouped by the KEGG pathway of their KEGG reaction, so a group may be only a fragment of its pathway. Arrows are two-way because the pipeline did not curate directions.

- H(+) + ATP + flavin mononucleotide ⇌ diphosphate(3-) + FAD in the intracellular. ATP:FMN adenylyltransferase (EC 2.7.7.2), encoded by BLIF_1711.
- H(+) + flavin mononucleotide + ADP ⇌ riboflavin + ATP in the intracellular. ATP:riboflavin 5'-phosphotransferase (EC 2.7.1.26), encoded by BLIF_1711.
- H(+) + CDP + flavin mononucleotide ⇌ riboflavin + CTP(3-) in the intracellular. CTP:riboflavin 5'-phosphotransferase (EC 2.7.1.161), encoded by BLIF_1711.

Subsystem: Riboflavin metabolism